Biosynthesis of amino acids - Ferroglobus placidus
KEGG pathway fpl01230
Organism: Ferroglobus placidus (Prokaryotes > Archaea > Methanobacteriota > Ferroglobus)
Projected from a reference pathway through KEGG orthologs, so not all of it need apply to this organism.
Class: Pathway map

## Valine/isoleucine biosynthesis, pyruvate => valine / 2-oxobutanoate => isoleucine (module M00019, complete in this genome)
(1) Pyruvate => (S)-2-Acetolactate. (S)-2-Acetolactate + CO2 <=> 2 Pyruvate (R00226, EC 2.2.1.6). Catalysed by acetolactate synthase I/II/III large subunit: Ferp_2163; acetolactate synthase I/III small subunit: Ferp_2162.
(2) (S)-2-Acetolactate <=> 3-Hydroxy-3-methyl-2-oxobutanoic acid (R05071, EC 1.1.1.86). Catalysed by ketol-acid reductoisomerase: Ferp_0388.
(3) 3-Hydroxy-3-methyl-2-oxobutanoic acid => (R)-2,3-Dihydroxy-3-methylbutanoate. (R)-2,3-Dihydroxy-3-methylbutanoate + NADP+ <=> 3-Hydroxy-3-methyl-2-oxobutanoic acid + NADPH + H+ (R04440, EC 1.1.1.86). Catalysed by ketol-acid reductoisomerase: Ferp_0388.
- Alternative to steps 2-3: (S)-2-Acetolactate => (R)-2,3-Dihydroxy-3-methylbutanoate. (R)-2,3-Dihydroxy-3-methylbutanoate + NADP+ <=> (S)-2-Acetolactate + NADPH + H+ (R04439, EC 1.1.1.86). Catalysed by ketol-acid reductoisomerase: Ferp_0388.
(4) (R)-2,3-Dihydroxy-3-methylbutanoate => 3-Methyl-2-oxobutanoic acid. (R)-2,3-Dihydroxy-3-methylbutanoate <=> 3-Methyl-2-oxobutanoic acid + H2O (R04441, EC 4.2.1.9). Catalysed by dihydroxy-acid dehydratase: Ferp_1569.
(5) 3-Methyl-2-oxobutanoic acid <=> L-Valine. L-Valine + 2-Oxoglutarate <=> 3-Methyl-2-oxobutanoic acid + L-Glutamate (R01214, EC 2.6.1.42). Catalysed by branched-chain amino acid aminotransferase: Ferp_0064.
(6) New starting compound: 2-Oxobutanoate => (S)-2-Aceto-2-hydroxybutanoate. Pyruvate + 2-Oxobutanoate <=> (S)-2-Aceto-2-hydroxybutanoate + CO2 (R08648, EC 2.2.1.6). Catalysed by acetolactate synthase I/II/III large subunit: Ferp_2163; acetolactate synthase I/III small subunit: Ferp_2162.
(7) (S)-2-Aceto-2-hydroxybutanoate <=> (R)-3-Hydroxy-3-methyl-2-oxopentanoate (R05069, EC 1.1.1.86). Catalysed by ketol-acid reductoisomerase: Ferp_0388.
(8) (R)-3-Hydroxy-3-methyl-2-oxopentanoate => (R)-2,3-Dihydroxy-3-methylpentanoate. (R)-2,3-Dihydroxy-3-methylpentanoate + NADP+ <=> (R)-3-Hydroxy-3-methyl-2-oxopentanoate + NADPH + H+ (R05068, EC 1.1.1.86). Catalysed by ketol-acid reductoisomerase: Ferp_0388.
(9) (R)-2,3-Dihydroxy-3-methylpentanoate => (S)-3-Methyl-2-oxopentanoic acid. (R)-2,3-Dihydroxy-3-methylpentanoate <=> (S)-3-Methyl-2-oxopentanoic acid + H2O (R05070, EC 4.2.1.9). Catalysed by dihydroxy-acid dehydratase: Ferp_1569.
(10) (S)-3-Methyl-2-oxopentanoic acid <=> L-Isoleucine. L-Isoleucine + 2-Oxoglutarate <=> (S)-3-Methyl-2-oxopentanoic acid + L-Glutamate (R02199, EC 2.6.1.42). Catalysed by branched-chain amino acid aminotransferase: Ferp_0064.

## Lysine biosynthesis, DAP aminotransferase pathway, aspartate => lysine (module M00527, complete in this genome)
(1) L-Aspartate => 4-Phospho-L-aspartate. ATP + L-Aspartate <=> ADP + 4-Phospho-L-aspartate (R00480, EC 2.7.2.4). Catalysed by aspartate kinase: Ferp_0804.
(2) 4-Phospho-L-aspartate => L-Aspartate 4-semialdehyde. L-Aspartate 4-semialdehyde + Orthophosphate + NADP+ <=> 4-Phospho-L-aspartate + NADPH + H+ (R02291, EC 1.2.1.11). Catalysed by aspartate-semialdehyde dehydrogenase: Ferp_1128.
(3) L-Aspartate 4-semialdehyde => (2S,4S)-4-Hydroxy-2,3,4,5-tetrahydrodipicolinate. L-Aspartate 4-semialdehyde + Pyruvate <=> (2S,4S)-4-Hydroxy-2,3,4,5-tetrahydrodipicolinate + H2O (R10147, EC 4.3.3.7). Catalysed by 4-hydroxy-tetrahydrodipicolinate synthase: Ferp_1281.
(4) (2S,4S)-4-Hydroxy-2,3,4,5-tetrahydrodipicolinate => 2,3,4,5-Tetrahydrodipicolinate. 2,3,4,5-Tetrahydrodipicolinate + NAD+ + H2O <=> (2S,4S)-4-Hydroxy-2,3,4,5-tetrahydrodipicolinate + NADH + H+ (R04198, EC 1.17.1.8). Catalysed by 4-hydroxy-tetrahydrodipicolinate reductase: Ferp_2029. Alternatively: 2,3,4,5-Tetrahydrodipicolinate + NADP+ + H2O <=> (2S,4S)-4-Hydroxy-2,3,4,5-tetrahydrodipicolinate + NADPH + H+ (R04199, EC 1.17.1.8). Catalysed by 4-hydroxy-tetrahydrodipicolinate reductase: Ferp_2029.
(5) 2,3,4,5-Tetrahydrodipicolinate => LL-2,6-Diaminoheptanedioate. LL-2,6-Diaminoheptanedioate + 2-Oxoglutarate <=> 2,3,4,5-Tetrahydrodipicolinate + L-Glutamate + H2O (R07613, EC 2.6.1.83). Catalysed by LL-diaminopimelate aminotransferase: Ferp_0809.
(6) LL-2,6-Diaminoheptanedioate <=> meso-2,6-Diaminoheptanedioate (R02735, EC 5.1.1.7). Catalysed by diaminopimelate epimerase: Ferp_2093.
(7) meso-2,6-Diaminoheptanedioate => L-Lysine. meso-2,6-Diaminoheptanedioate <=> L-Lysine + CO2 (R00451, EC 4.1.1.20). Catalysed by diaminopimelate decarboxylase: Ferp_0808.

## Glycolysis, core module involving three-carbon compounds (module M00002, complete in this genome)
(1) Glycerone phosphate <=> D-Glyceraldehyde 3-phosphate. D-Glyceraldehyde 3-phosphate <=> Glycerone phosphate (R01015, EC 5.3.1.1). Catalysed by triosephosphate isomerase (TIM): Ferp_2128.
(2) D-Glyceraldehyde 3-phosphate <=> 3-Phospho-D-glyceroyl phosphate. D-Glyceraldehyde 3-phosphate + Orthophosphate + NAD+ <=> 3-Phospho-D-glyceroyl phosphate + NADH + H+ (R01061, EC 1.2.1.59). Catalysed by glyceraldehyde-3-phosphate dehydrogenase (NAD(P)+) (phosphorylating): Ferp_1302. Alternatively: D-Glyceraldehyde 3-phosphate + Orthophosphate + NADP+ <=> 3-Phospho-D-glyceroyl phosphate + NADPH + H+ (R01063, EC 1.2.1.59). Catalysed by glyceraldehyde-3-phosphate dehydrogenase (NAD(P)+) (phosphorylating): Ferp_1302.
(3) 3-Phospho-D-glyceroyl phosphate <=> 3-Phospho-D-glycerate. ATP + 3-Phospho-D-glycerate <=> ADP + 3-Phospho-D-glyceroyl phosphate (R01512, EC 2.7.2.3). Catalysed by phosphoglycerate kinase: Ferp_1126.
(4) 3-Phospho-D-glycerate <=> 2-Phospho-D-glycerate. 2-Phospho-D-glycerate <=> 3-Phospho-D-glycerate (R01518, EC 5.4.2.12). Catalysed by 2,3-bisphosphoglycerate-independent phosphoglycerate mutase: Ferp_0171, Ferp_2010.
(5) 2-Phospho-D-glycerate <=> Phosphoenolpyruvate. 2-Phospho-D-glycerate <=> Phosphoenolpyruvate + H2O (R00658, EC 4.2.1.11). Catalysed by enolase 1/2/3: Ferp_1960.
(6) Phosphoenolpyruvate => Pyruvate. ATP + Pyruvate <=> ADP + Phosphoenolpyruvate (R00200, EC 2.7.1.40). Catalysed by pyruvate kinase: Ferp_0744.

## Tryptophan biosynthesis, chorismate => tryptophan (module M00023, complete in this genome)
(1) Chorismate => Anthranilate. Chorismate + Ammonia <=> Anthranilate + Pyruvate + H2O (R00985, EC 4.1.3.27). Catalysed by anthranilate synthase component I: Ferp_1996; anthranilate synthase component II: Ferp_1997. Alternatively: Chorismate + L-Glutamine <=> Anthranilate + Pyruvate + L-Glutamate (R00986, EC 4.1.3.27). Catalysed by anthranilate synthase component I: Ferp_1996; anthranilate synthase component II: Ferp_1997.
(2) Anthranilate => N-(5-Phospho-D-ribosyl)anthranilate. N-(5-Phospho-D-ribosyl)anthranilate + Diphosphate <=> Anthranilate + 5-Phospho-alpha-D-ribose 1-diphosphate (R01073, EC 2.4.2.18). Catalysed by anthranilate phosphoribosyltransferase: Ferp_1995.
(3) N-(5-Phospho-D-ribosyl)anthranilate <=> 1-(2-Carboxyphenylamino)-1-deoxy-D-ribulose 5-phosphate (R03509, EC 5.3.1.24). Catalysed by phosphoribosylanthranilate isomerase: Ferp_1998.
(4) 1-(2-Carboxyphenylamino)-1-deoxy-D-ribulose 5-phosphate => Indoleglycerol phosphate. 1-(2-Carboxyphenylamino)-1-deoxy-D-ribulose 5-phosphate <=> Indoleglycerol phosphate + CO2 + H2O (R03508, EC 4.1.1.48). Catalysed by indole-3-glycerol phosphate synthase: Ferp_1994.
(5) Indoleglycerol phosphate => L-Tryptophan. L-Serine + Indoleglycerol phosphate <=> L-Tryptophan + D-Glyceraldehyde 3-phosphate + H2O (R02722, EC 4.2.1.20). Catalysed by tryptophan synthase alpha chain: Ferp_2000; tryptophan synthase beta chain: Ferp_1999; tryptophan synthase beta chain: Ferp_1322.

## Ornithine biosynthesis, glutamate => ornithine (module M00028, complete in this genome)
(1) L-Glutamate => N-Acetyl-L-glutamate. Acetyl-CoA + L-Glutamate <=> CoA + N-Acetyl-L-glutamate (R00259, EC 2.3.1.1). Catalysed by glutamate N-acetyltransferase / amino-acid N-acetyltransferase: Ferp_2343.
(2) N-Acetyl-L-glutamate => N-Acetyl-L-glutamate 5-phosphate. ATP + N-Acetyl-L-glutamate <=> ADP + N-Acetyl-L-glutamate 5-phosphate (R02649, EC 2.7.2.8). Catalysed by acetylglutamate kinase: Ferp_2236.
(3) N-Acetyl-L-glutamate 5-phosphate => N-Acetyl-L-glutamate 5-semialdehyde. N-Acetyl-L-glutamate 5-semialdehyde + Orthophosphate + NADP+ <=> N-Acetyl-L-glutamate 5-phosphate + NADPH + H+ (R03443, EC 1.2.1.38). Catalysed by N-acetyl-gamma-glutamyl-phosphate reductase: Ferp_0927.
(4) N-Acetyl-L-glutamate 5-semialdehyde => N-Acetylornithine. N-Acetylornithine + 2-Oxoglutarate <=> N-Acetyl-L-glutamate 5-semialdehyde + L-Glutamate (R02283, EC 2.6.1.11). Catalysed by acetylornithine/N-succinyldiaminopimelate aminotransferase: Ferp_0381.
(5) N-Acetylornithine => L-Ornithine. N-Acetylornithine + H2O <=> Acetate + L-Ornithine (R00669, EC 3.5.1.16). Catalysed by acetylornithine deacetylase: Ferp_0597. Alternatively: N-Acetylornithine + L-Glutamate <=> L-Ornithine + N-Acetyl-L-glutamate (R02282, EC 2.3.1.35). Catalysed by glutamate N-acetyltransferase / amino-acid N-acetyltransferase: Ferp_2343.

## Isoleucine biosynthesis, pyruvate => 2-oxobutanoate (module M00535, complete in this genome)
(1) Pyruvate => (R)-2-Methylmalate. Acetyl-CoA + Pyruvate + H2O <=> (R)-2-Methylmalate + CoA (R07399, EC 2.3.3.21). Catalysed by (R)-citramalate synthase: Ferp_1410.
(2) (R)-2-Methylmalate => 2-Methylmaleate. (R)-2-Methylmalate <=> 2-Methylmaleate + H2O (R03896, EC 4.2.1.35). Catalysed by 3-isopropylmalate/(R)-2-methylmalate dehydratase large subunit: Ferp_0702, Ferp_2485; 3-isopropylmalate/(R)-2-methylmalate dehydratase small subunit: Ferp_1493, Ferp_2125.
(3) 2-Methylmaleate => D-erythro-3-Methylmalate. 2-Methylmaleate + H2O <=> D-erythro-3-Methylmalate (R03898, EC 4.2.1.35). Catalysed by 3-isopropylmalate/(R)-2-methylmalate dehydratase large subunit: Ferp_0702, Ferp_2485; 3-isopropylmalate/(R)-2-methylmalate dehydratase small subunit: Ferp_1493, Ferp_2125.
(4) D-erythro-3-Methylmalate => 2-Oxobutanoate. 2-Oxobutanoate + CO2 + NADH + H+ <=> D-erythro-3-Methylmalate + NAD+ (R00994, EC 1.1.1.85). Catalysed by 3-isopropylmalate dehydrogenase: Ferp_2126.

## Pentose phosphate pathway, archaea, fructose-6P => ribose-5P (module M00580, complete in this genome)
(1) D-Fructose 6-phosphate <=> D-arabino-Hex-3-ulose 6-phosphate. D-arabino-Hex-3-ulose 6-phosphate <=> D-Fructose 6-phosphate (R05339, EC 5.3.1.27). Catalysed by 6-phospho-3-hexuloisomerase: Ferp_0376; 3-hexulose-6-phosphate synthase / 6-phospho-3-hexuloisomerase: Ferp_2198.
(2) D-arabino-Hex-3-ulose 6-phosphate <=> D-Ribulose 5-phosphate. D-Ribulose 5-phosphate + Formaldehyde <=> D-arabino-Hex-3-ulose 6-phosphate (R05338, EC 4.1.2.43). Catalysed by bifunctional enzyme Fae/Hps: Ferp_2129; 3-hexulose-6-phosphate synthase / 6-phospho-3-hexuloisomerase: Ferp_2198.
(3) D-Ribulose 5-phosphate <=> D-Ribose 5-phosphate. D-Ribose 5-phosphate <=> D-Ribulose 5-phosphate (R01056, EC 5.3.1.6). Catalysed by ribose 5-phosphate isomerase A: Ferp_0190.

## Arginine biosynthesis, ornithine => arginine (module M00844, complete in this genome)
(1) Carbamoyl phosphate + L-Ornithine => L-Citrulline. Carbamoyl phosphate + L-Ornithine <=> Orthophosphate + L-Citrulline (R01398, EC 2.1.3.3). Catalysed by ornithine carbamoyltransferase: Ferp_0724.
(2) L-Citrulline + L-Aspartate => N-(L-Arginino)succinate. ATP + L-Citrulline + L-Aspartate <=> AMP + Diphosphate + N-(L-Arginino)succinate (R01954, EC 6.3.4.5). Catalysed by argininosuccinate synthase: Ferp_0194.
(3) N-(L-Arginino)succinate => L-Arginine + Fumarate. N-(L-Arginino)succinate <=> Fumarate + L-Arginine (R01086, EC 4.3.2.1). Catalysed by argininosuccinate lyase: Ferp_0879.

## Lysine biosynthesis, succinyl-DAP pathway, aspartate => lysine (module M00016, partly present)
(1) L-Aspartate => 4-Phospho-L-aspartate. Reaction R00480 (Ferp_0804), as in step 1 of module M00527.
(2) 4-Phospho-L-aspartate => L-Aspartate 4-semialdehyde. Reaction R02291 (Ferp_1128), as in step 2 of module M00527.
(3) L-Aspartate 4-semialdehyde => (2S,4S)-4-Hydroxy-2,3,4,5-tetrahydrodipicolinate. Reaction R10147 (Ferp_1281), as in step 3 of module M00527.
(4) (2S,4S)-4-Hydroxy-2,3,4,5-tetrahydrodipicolinate => 2,3,4,5-Tetrahydrodipicolinate. Reaction R04198 (Ferp_2029), as in step 4 of module M00527. Alternatively: Reaction R04199 (Ferp_2029), as in step 4 of module M00527.
(5) 2,3,4,5-Tetrahydrodipicolinate => N-Succinyl-2-L-amino-6-oxoheptanedioate. Reaction R04365. No gene is listed for this step.
(6) N-Succinyl-2-L-amino-6-oxoheptanedioate => N-Succinyl-LL-2,6-diaminoheptanedioate. N-Succinyl-LL-2,6-diaminoheptanedioate + 2-Oxoglutarate <=> N-Succinyl-2-L-amino-6-oxoheptanedioate + L-Glutamate (R04475, EC 2.6.1.17). Catalysed by acetylornithine/N-succinyldiaminopimelate aminotransferase: Ferp_0381.
(7) N-Succinyl-LL-2,6-diaminoheptanedioate => LL-2,6-Diaminoheptanedioate. N-Succinyl-LL-2,6-diaminoheptanedioate + H2O <=> Succinate + LL-2,6-Diaminoheptanedioate (R02734, EC 3.5.1.18). Catalysed by succinyl-diaminopimelate desuccinylase: Ferp_0682, Ferp_1446.
(8) LL-2,6-Diaminoheptanedioate => meso-2,6-Diaminoheptanedioate. Reaction R02735 (Ferp_2093), as in step 6 of module M00527.
(9) meso-2,6-Diaminoheptanedioate => L-Lysine. Reaction R00451 (Ferp_0808), as in step 7 of module M00527.

## Histidine biosynthesis, PRPP => histidine (module M00026, partly present)
(1) 5-Phospho-alpha-D-ribose 1-diphosphate => 1-(5-Phospho-D-ribosyl)-ATP. 1-(5-Phospho-D-ribosyl)-ATP + Diphosphate <=> ATP + 5-Phospho-alpha-D-ribose 1-diphosphate (R01071, EC 2.4.2.17). Catalysed by ATP phosphoribosyltransferase: Ferp_0679.
(2) 1-(5-Phospho-D-ribosyl)-ATP => Phosphoribosyl-AMP. 1-(5-Phospho-D-ribosyl)-ATP + H2O <=> Phosphoribosyl-AMP + Diphosphate (R04035, EC 3.6.1.31). Catalysed by phosphoribosyl-ATP pyrophosphohydrolase: Ferp_2535.
(3) Phosphoribosyl-AMP => 5-(5-Phospho-D-ribosylaminoformimino)-1-(5-phosphoribosyl)-imidazole-4-carboxamide. Phosphoribosyl-AMP + H2O <=> 5-(5-Phospho-D-ribosylaminoformimino)-1-(5-phosphoribosyl)-imidazole-4-carboxamide (R04037, EC 3.5.4.19). Catalysed by phosphoribosyl-AMP cyclohydrolase: Ferp_0284.
(4) 5-(5-Phospho-D-ribosylaminoformimino)-1-(5-phosphoribosyl)-imidazole-4-carboxamide <=> N-(5'-Phospho-D-1'-ribulosylformimino)-5-amino-1-(5''-phospho-D-ribosyl)-4-imidazolecarboxamide (R04640, EC 5.3.1.16). Catalysed by phosphoribosylformimino-5-aminoimidazole carboxamide ribotide isomerase: Ferp_0374, Ferp_1109.
(5) N-(5'-Phospho-D-1'-ribulosylformimino)-5-amino-1-(5''-phospho-D-ribosyl)-4-imidazolecarboxamide => D-erythro-1-(Imidazol-4-yl)glycerol 3-phosphate. N-(5'-Phospho-D-1'-ribulosylformimino)-5-amino-1-(5''-phospho-D-ribosyl)-4-imidazolecarboxamide + L-Glutamine <=> D-erythro-1-(Imidazol-4-yl)glycerol 3-phosphate + 1-(5'-Phosphoribosyl)-5-amino-4-imidazolecarboxamide + L-Glutamate (R04558, EC 4.3.2.10). Catalysed by imidazole glycerol-phosphate synthase subunit HisF: Ferp_1518; imidazole glycerol-phosphate synthase subunit HisH: Ferp_0370.
(6) D-erythro-1-(Imidazol-4-yl)glycerol 3-phosphate => 3-(Imidazol-4-yl)-2-oxopropyl phosphate. D-erythro-1-(Imidazol-4-yl)glycerol 3-phosphate <=> 3-(Imidazol-4-yl)-2-oxopropyl phosphate + H2O (R03457, EC 4.2.1.19). Catalysed by imidazoleglycerol-phosphate dehydratase: Ferp_1110.
(7) 3-(Imidazol-4-yl)-2-oxopropyl phosphate => L-Histidinol phosphate. L-Histidinol phosphate + 2-Oxoglutarate <=> 3-(Imidazol-4-yl)-2-oxopropyl phosphate + L-Glutamate (R03243, EC 2.6.1.9). Catalysed by histidinol-phosphate aminotransferase: Ferp_1628, Ferp_1669.
(8) L-Histidinol phosphate => L-Histidinol. Reaction R03013. No gene is listed for this step.
(9) L-Histidinol => L-Histidinal. L-Histidinol + NAD+ <=> L-Histidinal + NADH + H+ (R03012, EC 1.1.1.23). Catalysed by histidinol dehydrogenase: Ferp_1527.
(10) L-Histidinal => L-Histidine. L-Histidinal + H2O + NAD+ <=> L-Histidine + NADH + H+ (R01163, EC 1.1.1.23). Catalysed by histidinol dehydrogenase: Ferp_1527.

## Shikimate pathway, phosphoenolpyruvate + erythrose-4P => chorismate (module M00022, partly present)
(1) Phosphoenolpyruvate + D-Erythrose 4-phosphate => 2-Dehydro-3-deoxy-D-arabino-heptonate 7-phosphate. Reaction R01826. No gene is listed for this step.
(2) 2-Dehydro-3-deoxy-D-arabino-heptonate 7-phosphate => 3-Dehydroquinate. Reaction R03083. No gene is listed for this step.
(3) 3-Dehydroquinate => 3-Dehydroshikimate. 3-Dehydroquinate <=> 3-Dehydroshikimate + H2O (R03084, EC 4.2.1.10). Catalysed by 3-dehydroquinate dehydratase I: Ferp_2250.
(4) 3-Dehydroshikimate => Shikimate. Shikimate + NADP+ <=> 3-Dehydroshikimate + NADPH + H+ (R02413, EC 1.1.1.25). Catalysed by shikimate dehydrogenase: Ferp_0898.
(5) Shikimate => Shikimate 3-phosphate. ATP + Shikimate <=> ADP + Shikimate 3-phosphate (R02412, EC 2.7.1.71). Catalysed by shikimate kinase: Ferp_0005.
(6) Shikimate 3-phosphate => 5-O-(1-Carboxyvinyl)-3-phosphoshikimate. Phosphoenolpyruvate + Shikimate 3-phosphate <=> Orthophosphate + 5-O-(1-Carboxyvinyl)-3-phosphoshikimate (R03460, EC 2.5.1.19). Catalysed by 3-phosphoshikimate 1-carboxyvinyltransferase: Ferp_1898.
(7) 5-O-(1-Carboxyvinyl)-3-phosphoshikimate => Chorismate. 5-O-(1-Carboxyvinyl)-3-phosphoshikimate <=> Chorismate + Orthophosphate (R01714, EC 4.2.3.5). Catalysed by chorismate synthase: Ferp_1899.

## Methionine biosynthesis, aspartate => homoserine => methionine (module M00017, partly present)
(1) L-Aspartate => 4-Phospho-L-aspartate. Reaction R00480 (Ferp_0804), as in step 1 of module M00527.
(2) 4-Phospho-L-aspartate => L-Aspartate 4-semialdehyde. Reaction R02291 (Ferp_1128), as in step 2 of module M00527.
(3) L-Aspartate 4-semialdehyde => L-Homoserine. L-Homoserine + NAD+ <=> L-Aspartate 4-semialdehyde + NADH + H+ (R01773, EC 1.1.1.3). Catalysed by homoserine dehydrogenase: Ferp_0062. Alternatively: L-Homoserine + NADP+ <=> L-Aspartate 4-semialdehyde + NADPH + H+ (R01775, EC 1.1.1.3). Catalysed by homoserine dehydrogenase: Ferp_0062.
(4) L-Homoserine => O-Succinyl-L-homoserine. Reaction R01777. No gene is listed for this step.
(5) O-Succinyl-L-homoserine => L-Cystathionine. Reaction R03260. No gene is listed for this step.
(6) From the product of step 3: L-Homoserine => O-Phospho-L-homoserine. Reaction R01771. No gene is listed for this step.
(7) O-Phospho-L-homoserine => L-Cystathionine. Reaction R13363. No gene is listed for this step.
(8) L-Cystathionine => L-Homocysteine. Reaction R01286. No gene is listed for this step.
(9) L-Homocysteine => L-Methionine. 5-Methyltetrahydropteroyltri-L-glutamate + L-Homocysteine <=> Tetrahydropteroyltri-L-glutamate + L-Methionine (R04405, EC 2.1.1.14). Catalysed by 5-methyltetrahydropteroyltriglutamate--homocysteine methyltransferase: Ferp_1730.

## Serine biosynthesis, glycerate-3P => serine (module M00020, partly present)
(1) 3-Phospho-D-glycerate <=> 3-Phosphonooxypyruvate. 3-Phospho-D-glycerate + NAD+ <=> 3-Phosphonooxypyruvate + NADH + H+ (R01513, EC 1.1.1.95). Catalysed by D-3-phosphoglycerate dehydrogenase / 2-oxoglutarate reductase: Ferp_2111.
(2) 3-Phosphonooxypyruvate <=> O-Phospho-L-serine. Reaction R04173. No gene is listed for this step.
(3) O-Phospho-L-serine => L-Serine. O-Phospho-L-serine + H2O <=> L-Serine + Orthophosphate (R00582, EC 3.1.3.3). Catalysed by phosphoserine phosphatase: Ferp_0598.

## Citrate cycle, first carbon oxidation, oxaloacetate => 2-oxoglutarate (module M00010, partly present)
(1) Oxaloacetate + Acetyl-CoA => Citrate. Citrate + CoA <=> Acetyl-CoA + H2O + Oxaloacetate (R00351, EC 2.3.3.5). Catalysed by 2-methylcitrate synthase: Ferp_0810.
(2) Citrate => Isocitrate. Reaction R01325 then R01900 or R01324. No gene is listed for this step.
(3) Isocitrate => 2-Oxoglutarate. Isocitrate + NADP+ <=> Oxalosuccinate + NADPH + H+ (R01899, EC 1.1.1.42). Catalysed by isocitrate dehydrogenase: Ferp_0862. Then: Oxalosuccinate <=> 2-Oxoglutarate + CO2 (R00268, EC 1.1.1.42). Catalysed by isocitrate dehydrogenase: Ferp_0862. Alternatively: Isocitrate + NADP+ <=> 2-Oxoglutarate + CO2 + NADPH + H+ (R00267, EC 1.1.1.42). Catalysed by isocitrate dehydrogenase: Ferp_0862.

## Further reactions
- N-Acetyl-L-citrulline => L-Citrulline. N-Acetyl-L-citrulline + H2O <=> Acetate + L-Citrulline (R09107, EC 3.5.1.16). Catalysed by acetylornithine deacetylase: Ferp_0597.
- L-Methionine => S-Adenosyl-L-methionine. Orthophosphate + Diphosphate + S-Adenosyl-L-methionine <=> ATP + L-Methionine + H2O (R00177, EC 2.5.1.6). Catalysed by S-adenosylmethionine synthetase: Ferp_1054.
- O-Phospho-L-homoserine => L-Threonine. O-Phospho-L-homoserine + H2O <=> L-Threonine + Orthophosphate (R01466, EC 4.2.3.1). Catalysed by threonine synthase: Ferp_0737, Ferp_2213.
- D-Fructose 1,6-bisphosphate <=> D-Glyceraldehyde 3-phosphate. D-Fructose 1,6-bisphosphate <=> Glycerone phosphate + D-Glyceraldehyde 3-phosphate (R01068, EC 4.1.2.13). Catalysed by fructose 1,6-bisphosphate aldolase/phosphatase: Ferp_1532; fructose-bisphosphate aldolase, class I: Ferp_2248; fructose-bisphosphate aldolase / 2-amino-3,7-dideoxy-D-threo-hept-6-ulosonate synthase: Ferp_0600.
- (S)-1-Pyrroline-5-carboxylate => L-Proline. L-Proline + NADP+ <=> (S)-1-Pyrroline-5-carboxylate + NADPH + H+ (R01251, EC 1.5.1.2). Catalysed by pyrroline-5-carboxylate reductase: Ferp_1871.
- Chorismate <=> Prephenate (R01715, EC 5.4.99.5). Catalysed by chorismate mutase / prephenate dehydratase: Ferp_2251.
- Prephenate => Phenylpyruvate. Prephenate <=> Phenylpyruvate + H2O + CO2 (R01373, EC 4.2.1.51). Catalysed by chorismate mutase / prephenate dehydratase: Ferp_2251.
- Phenylpyruvate => L-Phenylalanine. L-Phenylalanine + 2-Oxoglutarate <=> Phenylpyruvate + L-Glutamate (R00694, EC 2.6.1.1, 2.6.1.9). Catalysed by aspartate aminotransferase: Ferp_1199, Ferp_2446; histidinol-phosphate aminotransferase: Ferp_1628, Ferp_1669.
- 3-(4-Hydroxyphenyl)pyruvate => L-Tyrosine. L-Tyrosine + 2-Oxoglutarate <=> 3-(4-Hydroxyphenyl)pyruvate + L-Glutamate (R00734, EC 2.6.1.1, 2.6.1.9). Catalysed by aspartate aminotransferase: Ferp_1199, Ferp_2446; histidinol-phosphate aminotransferase: Ferp_1628, Ferp_1669.
- L-Arogenate => L-Phenylalanine. L-Arogenate <=> L-Phenylalanine + H2O + CO2 (R00691, EC 4.2.1.51). Catalysed by chorismate mutase / prephenate dehydratase: Ferp_2251.
- D-Ribose 5-phosphate => 5-Phospho-alpha-D-ribose 1-diphosphate. ATP + D-Ribose 5-phosphate <=> AMP + 5-Phospho-alpha-D-ribose 1-diphosphate (R01049, EC 2.7.6.1). Catalysed by ribose-phosphate pyrophosphokinase: Ferp_2008, Ferp_2510.
- Pyruvate => Oxaloacetate. ATP + Pyruvate + HCO3- <=> ADP + Orthophosphate + Oxaloacetate (R00344, EC 6.4.1.1). Catalysed by pyruvate carboxylase subunit A: Ferp_0322; pyruvate carboxylase subunit B: Ferp_0239.
- 3-Methyl-2-oxobutanoic acid => alpha-Isopropylmalate. alpha-Isopropylmalate + CoA <=> Acetyl-CoA + 3-Methyl-2-oxobutanoic acid + H2O (R01213, EC 2.3.3.13). Catalysed by 2-isopropylmalate synthase: Ferp_2288.
- alpha-Isopropylmalate => (2R,3S)-3-Isopropylmalate. (2R,3S)-3-Isopropylmalate <=> alpha-Isopropylmalate (R10170, EC 4.2.1.33). Catalysed by 3-isopropylmalate/(R)-2-methylmalate dehydratase large subunit: Ferp_0702, Ferp_2485; 3-isopropylmalate/(R)-2-methylmalate dehydratase small subunit: Ferp_1493, Ferp_2125.
- (2R,3S)-3-Isopropylmalate => 4-Methyl-2-oxopentanoate. (2R,3S)-3-Isopropylmalate + NAD+ <=> 4-Methyl-2-oxopentanoate + CO2 + NADH + H+ (R10052, EC 1.1.1.85). Catalysed by 3-isopropylmalate dehydrogenase: Ferp_2126.
- L-Aspartate <=> Oxaloacetate. L-Aspartate + 2-Oxoglutarate <=> Oxaloacetate + L-Glutamate (R00355, EC 2.6.1.1). Catalysed by aspartate aminotransferase: Ferp_1199, Ferp_2446.
- L-Aspartate => L-Asparagine. ATP + L-Aspartate + L-Glutamine + H2O <=> AMP + Diphosphate + L-Asparagine + L-Glutamate (R00578, EC 6.3.5.4). Catalysed by asparagine synthase (glutamine-hydrolysing): Ferp_2451.
- L-Glutamate => L-Glutamine. ATP + L-Glutamate + Ammonia <=> ADP + Orthophosphate + L-Glutamine (R00253, EC 6.3.1.2). Catalysed by glutamine synthetase: Ferp_1664.
- Glycine <=> L-Serine. 5,10-Methylenetetrahydrofolate + Glycine + H2O <=> Tetrahydrofolate + L-Serine (R00945, EC 2.1.2.1). Catalysed by glycine hydroxymethyltransferase: Ferp_1734.
- (S)-1-Pyrroline-5-carboxylate => L-Proline. L-Proline + NAD+ <=> (S)-1-Pyrroline-5-carboxylate + NADH + H+ (R01248, EC 1.5.1.2). Catalysed by pyrroline-5-carboxylate reductase: Ferp_1871.
- L-Histidinol => L-Histidine. L-Histidinol + 2 NAD+ + H2O <=> L-Histidine + 2 NADH + 2 H+ (R01158, EC 1.1.1.23). Catalysed by histidinol dehydrogenase: Ferp_1527.
- L-Leucine <=> 4-Methyl-2-oxopentanoate. L-Leucine + 2-Oxoglutarate <=> 4-Methyl-2-oxopentanoate + L-Glutamate (R01090, EC 2.6.1.42). Catalysed by branched-chain amino acid aminotransferase: Ferp_0064.

## Modules complete in this genome
- Lysine biosynthesis, DAP aminotransferase pathway, aspartate => lysine (M00527)
- Valine/isoleucine biosynthesis, pyruvate => valine / 2-oxobutanoate => isoleucine (M00019)
- Tryptophan biosynthesis, chorismate => tryptophan (M00023)
- Ornithine biosynthesis, glutamate => ornithine (M00028)
- Glycolysis, core module involving three-carbon compounds (M00002)
- PRPP biosynthesis, ribose-5P => PRPP (M00005)
- Isoleucine biosynthesis, pyruvate => 2-oxobutanoate (M00535)
- Pentose phosphate pathway, archaea, fructose-6P => ribose-5P (M00580)
- Leucine biosynthesis, 2-oxoisovalerate => 2-oxoisocaproate (M00432)
- Arginine biosynthesis, ornithine => arginine (M00844)
